AGORA2 Salmonella enterica subsp enterica serovar Agona str 51 E 09: Miscellaneous
Organism: Salmonella enterica subsp enterica serovar Agona str 51 E 09
18 reactions and 29 genes.

reaction | equation | compartment | EC | gene rule | PMID
AAPAT: ADP:alpha-D-aldose-1-phosphate adenylyltransferase | ADP + beta-L-Aldose 1-phosphate <=> ADP-aldose + hydrogenphosphate | cytosol | - | WP_001092269.1 | -
AMDH: Amide hydrolase | Amide + Water <=> R total + Ammonium | cytosol | - | WP_000789870.1 or SA51_RS19535 | -
CSDPGS: cyclic 2,3-diphosphoglycerate synthase | 2,3-bisphosphonato-D-glycerate(5-) + ATP + proton <=> ADP + Cyclic 2,3-bisphospho-D-glycerate + hydrogenphosphate | cytosol | - | WP_001219244.1 or SA51_RS17585 | -
GLYALDPP: D-Glyceraldehyde 3-phosphate phosphatase | L-arginine + Glyceraldehyde 3-phosphate <=> proton + L-N2-(2-Carboxyethyl)arginine + hydrogenphosphate | cytosol | - | WP_000357288.1 or SA51_RS09295 | -
H2CO3D: Carboxylic Acid Dissociation | Carbon dioxide + Water <=> proton + Bicarbonate | cytosol | 4.2.1.1 | SA51_RS25850 or WP_000651591.1 | -
HMR_9492: Peptidylproline Cis-Trans-Isomerase | Peptidylproline-(Omega=0) <=> Peptidylproline-(Omega=180) | cytosol | 5.2.1.8 | WP_000861341.1 or WP_000969432.1 | -
HMR_9520: S-Adenosyl-L-Methionine:tRNA Guanine N7-Methyltransferase; | tRNA-Containing-N7-Methylguanine + S-Adenosyl-L-homocysteine + proton <=> tRNA-Guanine + S-Adenosyl-L-methionine | cytosol | 2.1.1.33 | WP_006493490.1 | -
HMR_9549: S-Adenosyl-L-Methionine:2- (3-Carboxy-3-Aminopropyl)-L-Histidine Methyltransferase | Peptide-2-[3-Carboxy-3-(Methylammonio)Propyl]-L-Histidine + S-Adenosyl-L-homocysteine + proton <=> Peptide-2-(3-Carboxy-3-Aminopropyl)-L-Histidine + S-Adenosyl-L-methionine | cytosol | 2.1.1.98 | WP_000068738.1 | -
HMR_9522: Aminoacyl-tRNA Aminoacylhydrolase | N-Substituted-Aminoacyl-tRNA + Water => N-Substituted-Amino-Acid + tRNA | cytosol | 3.1.1.29 | SA51_RS10635 | -
OACL: 2-Oxo-acid carboxy-lyase | 2-Oxocarboxylate + proton <=> Aldehyde + Carbon dioxide | cytosol | - | SA51_RS25735 | -
POHNADOR: primary_alcohol:NAD+ oxidoreductase | Primary alcohol + Nicotinamide adenine dinucleotide <=> Aldehyde + proton + Nicotinamide adenine dinucleotide - reduced | cytosol | - | SA51_RS22125 or SA51_RS14265 or SA51_RS15175 or WP_000152567.1 or WP_000864936.1 | -
OHNADOR: alcohol:NAD+ oxidoreductase | 2-Hydroxymethylnaphthalene + Nicotinamide adenine dinucleotide <=> 2-Naphthaldehyde + proton + Nicotinamide adenine dinucleotide - reduced | cytosol | - | WP_000864936.1 or WP_000152567.1 or SA51_RS15175 or SA51_RS14265 or SA51_RS22125 | -
OHOR: alcohol:NAD+ oxidoreductase | 1-Hydroxymethylnaphthalene + Nicotinamide adenine dinucleotide <=> 1-Naphthaldehyde + proton + Nicotinamide adenine dinucleotide - reduced | cytosol | - | WP_000864936.1 or SA51_RS15175 or WP_000152567.1 or SA51_RS22125 or SA51_RS14265 | -
OPMEPH: Orthophosphoric-monoester phosphohydrolase (alkaline optimum) | Water + Phosphate monoester <=> proton + alcohol + hydrogenphosphate | cytosol | - | WP_000217910.1 or WP_000985574.1 | -
PDT: NAD+:peptide-diphthamide N-(ADP-D-ribosyl)transferase | Nicotinamide adenine dinucleotide + Peptide diphthamide <=> proton + Nicotinamide + Peptide N-(ADP-D-ribosyl)diphthamide | cytosol | - | SA51_RS21050 or WP_000477840.1 | -
PPH: [Acetyl-CoA carboxylase] phosphate phosphohydrolase | [Acetyl-CoA carboxylase] phosphate + Water <=> [Acetyl-CoA carboxylase] + proton + hydrogenphosphate | cytosol | - | WP_000482226.1 | -
PRDX: Peroxidase (Multiple Substrates) | Hydrogen peroxide + methanol => formaldehyde + 2 Water | cytosol | 1.11.1.21, 1.11.1.6, 1.11.1.7 | (WP_000019105.1 or SA51_RS18760 or SA51_RS15720) or (SA51_RS18760 or WP_000244731.1) | -
SOHOR: Secondary_alcohol:NAD+ oxidoreductase | Secondary alcohol + Nicotinamide adenine dinucleotide <=> proton + Ketone + Nicotinamide adenine dinucleotide - reduced | cytosol | - | WP_000864936.1 or SA51_RS15175 or WP_000152567.1 or SA51_RS14265 or SA51_RS22125 | -

Genes: WP_001092269.1, WP_000789870.1, SA51_RS19535, WP_001219244.1, SA51_RS17585, WP_000357288.1, SA51_RS09295, SA51_RS25850, WP_000651591.1, WP_000861341.1, WP_000969432.1, WP_006493490.1, SA51_RS10635, WP_000068738.1, SA51_RS25735, WP_000864936.1, WP_000152567.1, SA51_RS15175, SA51_RS14265, SA51_RS22125, WP_000217910.1, WP_000985574.1, SA51_RS21050, WP_000477840.1, WP_000482226.1, WP_000019105.1, SA51_RS18760, SA51_RS15720, WP_000244731.1